A KEGG organism pathway
Organism: Notechis scutatus (mainland tiger snake) (Eukaryotes > Animals > Reptiles > Squamata)
The steps and any description are KEGG's general ones. This genome's genes are matched to them by orthology.

Reactions
* epsilon-Caprolactone => 6-Hydroxyhexanoic acid. epsilon-Caprolactone + H2O <=> 6-Hydroxyhexanoic acid (R03751, EC 3.1.1.17). Catalysed by gluconolactonase: RGN (113411668).
* 6-Hydroxyhexanoic acid => Adipate semialdehyde. 6-Hydroxyhexanoic acid + NADP+ <=> Adipate semialdehyde + NADPH + H+ (R05231, EC 1.1.1.2). Catalysed by alcohol dehydrogenase (NADP+): AKR1A1 (113410953).
* 1-Hydroxymethylnaphthalene => 1-Naphthaldehyde. 1-Hydroxymethylnaphthalene + NAD+ <=> 1-Naphthaldehyde + NADH + H+ (R06917, EC 1.1.1.1). Catalysed by S-(hydroxymethyl)glutathione dehydrogenase / alcohol dehydrogenase: 113415325.
* (2-Naphthyl)methanol => 2-Naphthaldehyde. (2-Naphthyl)methanol + NAD+ <=> 2-Naphthaldehyde + NADH + H+ (R06927, EC 1.1.1.1). Catalysed by S-(hydroxymethyl)glutathione dehydrogenase / alcohol dehydrogenase: 113415325.

Name of this pathway: Degradation of aromatic compounds - Notechis scutatus (mainland tiger snake)
KEGG pathway nss01220
Class: Pathway map
